Lactobacillus kefiranofaciens strain 249_LKEF (Tjmoutinho/Lactobacillus): Nicotinate and nicotinamide metabolism
Organism: Lactobacillus kefiranofaciens
10 reactions and 10 genes.
The model file names no subsystems; reactions are grouped by the subsystem or pathway that their identifiers have in BiGG, VMH, KEGG or MetaCyc, so a group may be only a fragment of its pathway.

reaction | equation | compartment | EC | gene rule | PMID
Nicotinamide amidohydrolase | H2O + Nicotinamide → NH3 + Niacin | cytosol | 3.5.1.19, 3.5.1.4 | 267818_._3_._peg_._392 or 267818_._3_._peg_._680 | -
Nicotinate D-ribonucleotide:diphosphate phosphoribosyltransferase | PPi + Nicotinate ribonucleotide ⇌ PRPP + Niacin | cytosol | 2.4.2.11 | 267818_._3_._peg_._1066 or 267818_._3_._peg_._679 | -
Nicotinate-nucleotide:pyrophosphate phosphoribosyltransferase (carboxylating) | H+ + PRPP + Quinolinate → CO2 + PPi + Nicotinate ribonucleotide | cytosol | 2.4.2.19 | 267818_._3_._peg_._1563 | -
Nicotinate D-ribonucleotide phosphohydrolase | H2O + Nicotinate ribonucleotide → Phosphate + Nicotinate D-ribonucleoside | cytosol | 3.1.3.5 | 267818_._3_._peg_._374 | -
ATP:nicotinamide-nucleotide adenylyltransferase | ATP + Nicotinate ribonucleotide ⇌ PPi + Deamido-NAD | cytosol | 2.7.7.1, 2.7.7.18 | 267818_._3_._peg_._717 or 267818_._3_._peg_._717 | -
deamido-NAD+:ammonia ligase (AMP-forming) | ATP + NH3 + Deamido-NAD → NAD + PPi + AMP + 2 H+ | cytosol | 6.3.1.5, 6.3.5.1 | 267818_._3_._peg_._1065 | -
ATP:NAD+ 2'-phosphotransferase | ATP + NAD ⇌ NADP + ADP + H+ | cytosol | 2.7.1.23 | 267818_._3_._peg_._767 | -
Nicotinamide ribonucleotide phosphohydrolase | H2O + Nicotinamide ribonucleotide → Phosphate + N-Ribosylnicotinamide | cytosol | 3.1.3.5 | 267818_._3_._peg_._374 | -
ATP:N-ribosylnicotinamide 5'-phosphotransferase | ATP + N-Ribosylnicotinamide ⇌ ADP + H+ + Nicotinamide ribonucleotide | cytosol | 2.7.1.22 | 267818_._3_._peg_._1317 | -
ATP:nicotinamide-nucleotide adenylyltransferase | ATP + Nicotinamide ribonucleotide ⇌ NAD + PPi | cytosol | 2.7.7.1, 2.7.7.18 | 267818_._3_._peg_._717 | -

Genes: 267818_._3_._peg_._374, 267818_._3_._peg_._1563, 267818_._3_._peg_._392, 267818_._3_._peg_._680, 267818_._3_._peg_._717, 267818_._3_._peg_._1066, 267818_._3_._peg_._679, 267818_._3_._peg_._1317, 267818_._3_._peg_._767, 267818_._3_._peg_._1065